Transport [c, p] in Saccharomyces cerevisiae S288C
Subsystem of RBA model of TFA model of The Consensus Genome-Scale Metabolic Model of Yeast (SchubertP/DeleteriousGenes), a genome-scale metabolic model of Saccharomyces cerevisiae S288C. It holds 68 reactions and 4 genes.

1. acetylcarnitine transport (ACRNtp)
   O-acetylcarnitine [peroxisome] -> O-acetylcarnitine [cytoplasm] + flux forward coupling for R_ACRNtp [cytoplasm]
   MetaNetX MNXR95412

2. AMP/ATP transporter (ATP2tp_H)
   AMP [peroxisome] + ATP [cytoplasm] + H+ [peroxisome] -> AMP [cytoplasm] + ATP [peroxisome] + H+ [cytoplasm] + flux forward coupling for R_ATP2tp_H [cytoplasm] + fwd efficiency ATP2tp_H_enzyme [cytoplasm]
   Genes: ANT1
   MetaNetX MNXR96125

3. ADP/ATP transporter (ATPtp_H)
   ADP [peroxisome] + ATP [cytoplasm] + H+ [peroxisome] -> ADP [cytoplasm] + ATP [peroxisome] + H+ [cytoplasm] + flux forward coupling for R_ATPtp_H [cytoplasm] + fwd efficiency ATPtp_H_enzyme [cytoplasm]
   Genes: ANT1
   MetaNetX MNXR96139

4. CO2 transport (CO2tp)
   CO2 [cytoplasm] -> CO2 [peroxisome] + flux forward coupling for R_CO2tp [cytoplasm]
   MetaNetX MNXR96810

5. coenzyme A transport (COAtp)
   CoA [peroxisome] -> CoA [cytoplasm] + flux forward coupling for R_COAtp [cytoplasm]
   MetaNetX MNXR96815

6. carnitine-acetylcarnitine carrier (CRNCARtp)
   (R)-carnitine [cytoplasm] + O-acetylcarnitine [peroxisome] -> (R)-carnitine [peroxisome] + O-acetylcarnitine [cytoplasm] + flux forward coupling for R_CRNCARtp [cytoplasm]
   MetaNetX MNXR96898

7. carnitine transport (CRNtp)
   (R)-carnitine [cytoplasm] -> (R)-carnitine [peroxisome] + flux forward coupling for R_CRNtp [cytoplasm]
   MetaNetX MNXR96906

8. fatty acyl-CoA transport via ABC system (C22:0) (DOCOSCOAtxc)
   ATP [cytoplasm] + H2O [cytoplasm] + docosanoyl-CoA [cytoplasm] -> ADP [cytoplasm] + H+ [cytoplasm] + phosphate [cytoplasm] + docosanoyl-CoA [peroxisome] + fwd efficiency DOCOSCOAtxc_enzyme [cytoplasm]
   Genes: PXA2 and PXA1
   Evidence: PMID 17010456

9. L-erythro-4-hydroxyglutamate transport (E4HGLUtp)
   erythro-4-hydroxy-L-glutamic acid [cytoplasm] <-> erythro-4-hydroxy-L-glutamic acid [peroxisome]
   MetaNetX MNXR97841

10. fatty acid transport (FA120tp)
   laurate [cytoplasm] + rev efficiency FA120tp_enzyme [cytoplasm] <-> laurate [peroxisome] + fwd efficiency FA120tp_enzyme [cytoplasm]
   Genes: PXA2 and PXA1
   MetaNetX MNXR135773

11. fatty acid transport (FA140tp)
   myristate [cytoplasm] + rev efficiency FA140tp_enzyme [cytoplasm] <-> myristate [peroxisome] + fwd efficiency FA140tp_enzyme [cytoplasm]
   Genes: PXA2 and PXA1
   MetaNetX MNXR128297

12. fatty acyl-CoA transport via ABC system (C16:0) (FA160COAabcp_1)
   ATP [cytoplasm] + H2O [cytoplasm] + palmitoyl-CoA [cytoplasm] -> ADP [cytoplasm] + H+ [cytoplasm] + palmitoyl-CoA [peroxisome] + phosphate [cytoplasm] + flux forward coupling for R_FA160COAabcp_1 [cytoplasm] + fwd efficiency FA160COAabcp_1_enzyme [cytoplasm]
   Genes: PXA2 and PXA1
   Evidence: PMID 17010456
   MetaNetX MNXR99100

13. fatty acid transport (FA161tp)
   palmitoleate [cytoplasm] + rev efficiency FA161tp_enzyme [cytoplasm] <-> palmitoleate [peroxisome] + fwd efficiency FA161tp_enzyme [cytoplasm]
   Genes: FAT1

14. water diffusion (H2Otp)
   H2O [cytoplasm] <-> H2O [peroxisome]
   MetaNetX MNXR98641

15. H+ diffusion (Htx)
   H+ [cytoplasm] -> H+ [peroxisome] + flux forward coupling for R_Htx [cytoplasm]
   MetaNetX MNXR100765

16. fatty acyl-CoA transport via ABC system (C24:0) (LGNCCOAtcx_1)
   ATP [cytoplasm] + H2O [cytoplasm] + tetracosanoyl-CoA [cytoplasm] -> ADP [cytoplasm] + H+ [cytoplasm] + phosphate [cytoplasm] + tetracosanoyl-CoA [peroxisome] + flux forward coupling for R_LGNCCOAtcx_1 [cytoplasm] + fwd efficiency LGNCCOAtcx_1_enzyme [cytoplasm]
   Genes: PXA2 and PXA1
   Evidence: PMID 17010456

17. O2 transport (O2tp)
   oxygen [cytoplasm] -> oxygen [peroxisome] + flux forward coupling for R_O2tp [cytoplasm]
   MetaNetX MNXR102090

18. diphosphate transport (PPItx)
   diphosphate [cytoplasm] -> diphosphate [peroxisome] + flux forward coupling for R_PPItx [cytoplasm]
   MetaNetX MNXR103112

19. fatty acyl-CoA transport via ABC system (C18:0) (STCOATxc)
   ATP [cytoplasm] + H2O [cytoplasm] + stearoyl-CoA [cytoplasm] -> ADP [cytoplasm] + H+ [cytoplasm] + phosphate [cytoplasm] + stearoyl-CoA [peroxisome] + flux forward coupling for R_STCOATxc [cytoplasm] + fwd efficiency STCOATxc_enzyme [cytoplasm]
   Genes: PXA2 and PXA1
   Evidence: PMID 17010456
   MetaNetX MNXR104597

20. oxidized thioredoxin transport (TRDOXtp)
   TRX1 disulphide [cytoplasm] <-> TRX1 disulphide [peroxisome]
   MetaNetX MNXR104921

21. reduced thioredoxin transport (TRDRDtp)
   TRX1 [cytoplasm] <-> TRX1 [peroxisome]

22. fatty acyl-CoA transport via ABC system (C12:0) (r_2219)
   ATP [cytoplasm] + H2O [cytoplasm] + lauroyl-CoA [cytoplasm] -> ADP [cytoplasm] + H+ [cytoplasm] + lauroyl-CoA [peroxisome] + phosphate [cytoplasm] + flux forward coupling for R_r_2219 [cytoplasm] + fwd efficiency r_2219_enzyme [cytoplasm]
   Genes: PXA2 and PXA1
   Evidence: PMID 17010456

23. fatty acyl-CoA transport via ABC system (C14:0) (r_2220)
   ATP [cytoplasm] + H2O [cytoplasm] + myristoyl-CoA [cytoplasm] -> ADP [cytoplasm] + H+ [cytoplasm] + myristoyl-CoA [peroxisome] + phosphate [cytoplasm] + flux forward coupling for R_r_2220 [cytoplasm] + fwd efficiency r_2220_enzyme [cytoplasm]
   Genes: PXA2 and PXA1
   Evidence: PMID 17010456

24. fatty acyl-CoA transport via ABC system (C16:1) (r_2222)
   ATP [cytoplasm] + H2O [cytoplasm] + palmitoleoyl-CoA(4-) [cytoplasm] -> ADP [cytoplasm] + H+ [cytoplasm] + phosphate [cytoplasm] + palmitoleoyl-CoA(4-) [peroxisome] + fwd efficiency r_2222_enzyme [cytoplasm]
   Genes: PXA2 and PXA1
   Evidence: PMID 17010456

25. fatty acyl-CoA transport via ABC system (C18:1) (r_2224)
   ATP [cytoplasm] + H2O [cytoplasm] + oleoyl-CoA [cytoplasm] -> ADP [cytoplasm] + H+ [cytoplasm] + oleoyl-CoA [peroxisome] + phosphate [cytoplasm] + flux forward coupling for R_r_2224 [cytoplasm] + fwd efficiency r_2224_enzyme [cytoplasm]
   Genes: PXA2 and PXA1
   Evidence: PMID 17010456

26. fatty acyl-CoA transport via ABC system (C20:0) (r_2225)
   ATP [cytoplasm] + H2O [cytoplasm] + icosanoyl-CoA [cytoplasm] -> ADP [cytoplasm] + H+ [cytoplasm] + phosphate [cytoplasm] + icosanoyl-CoA [peroxisome] + flux forward coupling for R_r_2225 [cytoplasm] + fwd efficiency r_2225_enzyme [cytoplasm]
   Genes: PXA2 and PXA1
   Evidence: PMID 17010456

27. fatty acyl-CoA transport via ABC system (C26:0) (r_2228)
   ATP [cytoplasm] + H2O [cytoplasm] + hexacosanoyl-CoA [cytoplasm] -> ADP [cytoplasm] + H+ [cytoplasm] + hexacosanoyl-CoA [peroxisome] + phosphate [cytoplasm] + flux forward coupling for R_r_2228 [cytoplasm] + fwd efficiency r_2228_enzyme [cytoplasm]
   Genes: PXA2 and PXA1
   Evidence: PMID 17010456

28. CO2 transport (rev) (CO2tp_REV)
   CO2 [peroxisome] -> CO2 [cytoplasm] + flux reverse coupling for R_CO2tp [cytoplasm]
   MetaNetX MNXR96810

29. coenzyme A transport (rev) (COAtp_REV)
   CoA [cytoplasm] -> CoA [peroxisome] + flux reverse coupling for R_COAtp [cytoplasm]
   MetaNetX MNXR96815

30. H+ diffusion (rev) (Htx_REV)
   H+ [peroxisome] -> H+ [cytoplasm] + flux reverse coupling for R_Htx [cytoplasm]
   MetaNetX MNXR100765

31. O2 transport (rev) (O2tp_REV)
   oxygen [peroxisome] -> oxygen [cytoplasm] + flux reverse coupling for R_O2tp [cytoplasm]
   MetaNetX MNXR102090

32. diphosphate transport (rev) (PPItx_REV)
   diphosphate [peroxisome] -> diphosphate [cytoplasm] + flux reverse coupling for R_PPItx [cytoplasm]
   MetaNetX MNXR103112

33. 4-hydroxy-2-oxoglutarate transport (4H2OGLTtp)
   4-hydroxy-2-oxoglutarate [cytoplasm] -> 4-hydroxy-2-oxoglutarate [peroxisome] + flux forward coupling for R_4H2OGLTtp [cytoplasm]
   MetaNetX MNXR95001

34. 4-hydroxy-2-oxoglutarate transport (rev) (4H2OGLTtp_REV)
   4-hydroxy-2-oxoglutarate [peroxisome] -> 4-hydroxy-2-oxoglutarate [cytoplasm] + flux reverse coupling for R_4H2OGLTtp [cytoplasm]
   MetaNetX MNXR95001

35. AKG transporter, peroxisome (AKGtp)
   2-oxoglutarate [cytoplasm] -> 2-oxoglutarate [peroxisome] + flux forward coupling for R_AKGtp [cytoplasm]
   MetaNetX MNXR95663

36. AKG transporter, peroxisome (rev) (AKGtp_REV)
   2-oxoglutarate [peroxisome] -> 2-oxoglutarate [cytoplasm] + flux reverse coupling for R_AKGtp [cytoplasm]
   MetaNetX MNXR95663

37. aspartate-glutamate transporter (ASPGLUtp)
   L-aspartate [cytoplasm] + L-glutamate [peroxisome] -> L-aspartate [peroxisome] + L-glutamate [cytoplasm] + flux forward coupling for R_ASPGLUtp [cytoplasm]
   MetaNetX MNXR96083

38. aspartate-glutamate transporter (rev) (ASPGLUtp_REV)
   L-aspartate [peroxisome] + L-glutamate [cytoplasm] -> L-aspartate [cytoplasm] + L-glutamate [peroxisome] + flux reverse coupling for R_ASPGLUtp [cytoplasm]
   MetaNetX MNXR96083

39. citrate/malate antiport (CITtap)
   (S)-malate [cytoplasm] + citrate [peroxisome] -> (S)-malate [peroxisome] + citrate [cytoplasm] + flux forward coupling for R_CITtap [cytoplasm]
   MetaNetX MNXR96753

40. citrate/isocitrate antiport (CITtcp)
   citrate [cytoplasm] + isocitrate [peroxisome] -> citrate [peroxisome] + isocitrate [cytoplasm] + flux forward coupling for R_CITtcp [cytoplasm]
   MetaNetX MNXR96755

41. citrate/isocitrate antiport (rev) (CITtcp_REV)
   citrate [peroxisome] + isocitrate [cytoplasm] -> citrate [cytoplasm] + isocitrate [peroxisome] + flux reverse coupling for R_CITtcp [cytoplasm]
   MetaNetX MNXR96755

42. citrate/malate antiport (rev) (CITtap_REV)
   (S)-malate [peroxisome] + citrate [cytoplasm] -> (S)-malate [cytoplasm] + citrate [peroxisome] + flux reverse coupling for R_CITtap [cytoplasm]
   MetaNetX MNXR96753

43. malate/oxaloacetate shuttle (rev) (MALOAAtp_REV)
   (S)-malate [cytoplasm] + oxaloacetate [peroxisome] -> (S)-malate [peroxisome] + oxaloacetate [cytoplasm] + flux reverse coupling for R_MALOAAtp [cytoplasm]
   MetaNetX MNXR101346

44. malate/oxaloacetate shuttle (MALOAAtp)
   (S)-malate [peroxisome] + oxaloacetate [cytoplasm] -> (S)-malate [cytoplasm] + oxaloacetate [peroxisome] + flux forward coupling for R_MALOAAtp [cytoplasm]
   MetaNetX MNXR101346

45. fatty acid transport (FA100tp)
   decanoate [cytoplasm] -> decanoate [peroxisome] + flux forward coupling for R_FA100tp [cytoplasm] + fwd efficiency FA100tp_enzyme [cytoplasm]
   Genes: FAT1
   MetaNetX MNXR135772

46. fatty acid transport (rev) (FA100tp_REV)
   decanoate [peroxisome] -> decanoate [cytoplasm] + flux reverse coupling for R_FA100tp [cytoplasm] + rev efficiency FA100tp_enzyme [cytoplasm]
   Genes: FAT1
   MetaNetX MNXR135772

47. fatty acid transport (FA160tp)
   palmitate [cytoplasm] -> palmitate [peroxisome] + flux forward coupling for R_FA160tp [cytoplasm] + fwd efficiency FA160tp_enzyme [cytoplasm]
   Genes: PXA2 and PXA1
   MetaNetX MNXR99101

48. fatty acid transport (rev) (FA160tp_REV)
   palmitate [peroxisome] -> palmitate [cytoplasm] + flux reverse coupling for R_FA160tp [cytoplasm] + rev efficiency FA160tp_enzyme [cytoplasm]
   Genes: PXA2 and PXA1
   MetaNetX MNXR99101

49. fatty acid transport (FA80tp)
   octanoate [cytoplasm] -> octanoate [peroxisome] + flux forward coupling for R_FA80tp [cytoplasm]
   MetaNetX MNXR99126

50. fatty acid transport (rev) (FA80tp_REV)
   octanoate [peroxisome] -> octanoate [cytoplasm] + flux reverse coupling for R_FA80tp [cytoplasm]
   MetaNetX MNXR99126

51. glyoxylate transport (GLXtp)
   glyoxylate [cytoplasm] -> glyoxylate [peroxisome] + flux forward coupling for R_GLXtp [cytoplasm]
   MetaNetX MNXR100306

52. glyoxylate transport (rev) (GLXtp_REV)
   glyoxylate [peroxisome] -> glyoxylate [cytoplasm] + flux reverse coupling for R_GLXtp [cytoplasm]
   MetaNetX MNXR100306

53. hexanoate (n-C6:0) transport, cytoplasm-peroxisome (HXAt2)
   hexanoate [cytoplasm] -> hexanoate [peroxisome] + flux forward coupling for R_HXAt2 [cytoplasm]
   MetaNetX MNXR100750

54. hexanoate (n-C6:0) transport, cytoplasm-peroxisome (rev) (HXAt2_REV)
   hexanoate [peroxisome] -> hexanoate [cytoplasm] + flux reverse coupling for R_HXAt2 [cytoplasm]
   MetaNetX MNXR100750

55. 3-(4-hydroxyphenyl)pyruvate transport (r_4601)
   3-(4-hydroxyphenyl)pyruvate [cytoplasm] + H+ [cytoplasm] -> 3-(4-hydroxyphenyl)pyruvate [peroxisome] + H+ [peroxisome] + flux forward coupling for R_r_4601 [cytoplasm]
   MetaNetX MNXR94845

56. 3-(4-hydroxyphenyl)pyruvate transport (rev) (r_4601_REV)
   3-(4-hydroxyphenyl)pyruvate [peroxisome] + H+ [peroxisome] -> 3-(4-hydroxyphenyl)pyruvate [cytoplasm] + H+ [cytoplasm] + flux reverse coupling for R_r_4601 [cytoplasm]
   MetaNetX MNXR94845

57. butyrate (n-C4:0) transport, cytoplasm-peroxisome (tx_but_c2p)
   butyrate [cytoplasm] -> butyrate [peroxisome] + flux forward coupling for R_tx_but_c2p [cytoplasm]

58. butyrate (n-C4:0) transport, cytoplasm-peroxisome (rev) (tx_but_c2p_REV)
   butyrate [peroxisome] -> butyrate [cytoplasm] + flux reverse coupling for R_tx_but_c2p [cytoplasm]

59. NMN transport (tx_nmn_c2p)
   NMN [cytoplasm] -> NMN [peroxisome] + flux forward coupling for R_tx_nmn_c2p [cytoplasm]
   MetaNetX MNXR101972

60. NMN transport (rev) (tx_nmn_c2p_REV)
   NMN [peroxisome] -> NMN [cytoplasm] + flux reverse coupling for R_tx_nmn_c2p [cytoplasm]
   MetaNetX MNXR101972

61. octadecanoate (n-C18:0) transport (tx_ocdca_c2p)
   stearate [cytoplasm] -> stearate [peroxisome] + flux forward coupling for R_tx_ocdca_c2p [cytoplasm] + fwd efficiency tx_ocdca_c2p_enzyme [cytoplasm]
   Genes: PXA2 and PXA1
   Evidence: PMID 8993619
   MetaNetX MNXR99109

62. octadecanoate (n-C18:0) transport (rev) (tx_ocdca_c2p_REV)
   stearate [peroxisome] -> stearate [cytoplasm] + flux reverse coupling for R_tx_ocdca_c2p [cytoplasm] + rev efficiency tx_ocdca_c2p_enzyme [cytoplasm]
   Genes: PXA2 and PXA1
   Evidence: PMID 8993619
   MetaNetX MNXR99109

63. octadecenoate (n-C18:1) transport, cytoplasm-peroxisome (tx_ocdcea_c2p)
   oleate [cytoplasm] -> oleate [peroxisome] + flux forward coupling for R_tx_ocdcea_c2p [cytoplasm] + fwd efficiency tx_ocdcea_c2p_enzyme [cytoplasm]
   Genes: PXA2 and PXA1
   MetaNetX MNXR99110

64. octadecenoate (n-C18:1) transport, cytoplasm-peroxisome (rev) (tx_ocdcea_c2p_REV)
   oleate [peroxisome] -> oleate [cytoplasm] + flux reverse coupling for R_tx_ocdcea_c2p [cytoplasm] + rev efficiency tx_ocdcea_c2p_enzyme [cytoplasm]
   Genes: PXA2 and PXA1
   MetaNetX MNXR99110

65. propionate transport, cytosol (tx_s_4250_p2c)
   propionate [peroxisome] -> propionate [cytoplasm] + flux forward coupling for R_tx_s_4250_p2c [cytoplasm]

66. propionate transport, cytosol (rev) (tx_s_4250_p2c_REV)
   propionate [cytoplasm] -> propionate [peroxisome] + flux reverse coupling for R_tx_s_4250_p2c [cytoplasm]

67. tyrosine transport (tx_tyr__L_c2p)
   L-tyrosine [cytoplasm] -> L-tyrosine [peroxisome] + flux forward coupling for R_tx_tyr__L_c2p [cytoplasm]
   MetaNetX MNXR105002

68. tyrosine transport (rev) (tx_tyr__L_c2p_REV)
   L-tyrosine [peroxisome] -> L-tyrosine [cytoplasm] + flux reverse coupling for R_tx_tyr__L_c2p [cytoplasm]
   MetaNetX MNXR105002

Genes: ANT1, PXA2, PXA1, FAT1